Glycolysis and Gluconeogenesis in Polaromonas sp. JS666
Subsystem of Polaromonas_sp._JS666_SEED_model (yw595/SEED), a genome-scale metabolic model of Polaromonas sp. JS666. It holds 5 reactions and 6 genes.

1. D-Glyceraldehyde-3-phosphate:NAD+ oxidoreductase(phosphorylating), EC 1.2.1.13
   NAD + Phosphate + Glyceraldehyde3-phosphate <=> NADH + 1,3-Bisphospho-D-glycerate  (cytosol)
   Genes: peg.5057

2. ATP:3-phospho-D-glycerate 1-phosphotransferase, EC 2.7.2.3
   ATP + H+ + 3-Phosphoglycerate <=> ADP + 1,3-Bisphospho-D-glycerate  (cytosol)
   Genes: peg.5263

3. 2-Phospho-D-glycerate hydro-lyase, EC 4.2.1.11
   2-Phospho-D-glycerate <=> H2O + Phosphoenolpyruvate  (cytosol)
   Genes: peg.4778

4. D-Fructose-1,6-bisphosphate 1-phosphohydrolase, EC 3.1.3.11
   H2O + D-fructose-1,6-bisphosphate => Phosphate + H+ + D-fructose-6-phosphate  (cytosol)
   Genes: peg.179

5. 2-Phospho-D-glycerate 2,3-phosphomutase, EC 5.4.2.4
   2-Phospho-D-glycerate <=> 3-Phosphoglycerate  (cytosol)
   Genes: (peg.3047) or (peg.4157)

Genes: peg.5057, peg.4778, peg.179, peg.3047, peg.4157, peg.5263